AGORA2 Bacillus thuringiensis serovar pakistani str T13001: Transport, extracellular (part 1 of 2)
Organism: Bacillus thuringiensis serovar pakistani str T13001
182 reactions and 230 genes.

reaction | equation | compartment | EC | gene rule | PMID
12DGR180ti: 1,2 diacylglycerol transport (extracellular to cytoplasm, n-C18:0) | 1,2-Diacyl-sn-glycerol (dioctadecanoyl, n-C18:0) [extracellular space] -> 1,2-Diacyl-sn-glycerol (dioctadecanoyl, n-C18:0) [cytosol] | several | - | - | -
2HYOXPLACt2r: 2-Hydroxyphenylacetate transport in via proton symport reversible | 2-Hydroxyphenylacetate [extracellular space] + H+ [extracellular space] <-> 2-Hydroxyphenylacetate [cytosol] + H+ [cytosol] | several | - | - | -
5ASAp: 5-aminosalicylic acid permease | 5-Aminosalicylic Acid (Mesalamine) [extracellular space] <-> 5-Aminosalicylic Acid (Mesalamine) [cytosol] | several | - | - | -
5FURAt: 5-Fluorouracil transport via Faciliated Diffusion | 5-Fluorouracil [extracellular space] <-> 5-Fluorouracil [cytosol] | several | - | 527027.3.1779.peg | -
ABUTt2r: Transport of 4-Aminobutyrate  via Proton Symport, Reversible | 4-Aminobutanoate [extracellular space] + H+ [extracellular space] <-> 4-Aminobutanoate [cytosol] + H+ [cytosol] | several | - | BTHUR0005_RS17735 | -
AC5ASAp: N-Acetyl-5-Aminosalicylic Acid permease | N-Acetyl-5-Aminosalicylic Acid [cytosol] <-> N-Acetyl-5-Aminosalicylic Acid [extracellular space] | several | - | - | -
ACACt2: Acetoacetate Transport via Proton Symport | Acetoacetate [extracellular space] + H+ [extracellular space] <-> Acetoacetate [cytosol] + H+ [cytosol] | several | - | BTHUR0005_RS15305 | -
ACALDt: Acetaldehyde Reversible Transport | Acetaldehyde [extracellular space] <-> Acetaldehyde [cytosol] | several | - | - | -
ACGAMt2: N-acetylglucosamine transport via proton symport irreversible | N-acetyl-D-glucosamine [extracellular space] + H+ [extracellular space] -> N-acetyl-D-glucosamine [cytosol] + H+ [cytosol] | several | - | - | -
ACGApts: N-Acetyl-D-glucosamine transport via PEP:Pyr PTS | N-acetyl-D-glucosamine [extracellular space] + Phosphoenolpyruvate [cytosol] -> N-acetyl-D-glucosamine 6-phosphate(2-) [cytosol] + Pyruvate [cytosol] | several | 2.7.1.69 | (BTHUR0005_RS02465 or BTHUR0005_RS19420) and (BTHUR0005_RS02465 or BTHUR0005_RS19420) and unknown gene and BTHUR0005_RS19430 | -
ACISNZDp: N-Acetylisoniazid permease | N-Acetylisoniazid [cytosol] <-> N-Acetylisoniazid [extracellular space] | several | - | - | -
ACTNdiff: R acetoin diffusion | (R)-Acetoin [extracellular space] <-> (R)-Acetoin [cytosol] | several | - | - | -
ACtr: acetate transporter | Acetate [extracellular space] <-> Acetate [cytosol] | several | - | - | -
ADOCBLabc: Adenosylcobalamin transport via ABC system | Adenosylcobalamin [extracellular space] + ATP [cytosol] + H2O [cytosol] -> Adenosylcobalamin [cytosol] + ADP [cytosol] + H+ [cytosol] + phosphate [cytosol] | several | - | 527027.3.1655_54.peg | -
ALAASPabc: L-alanyl-L-aspartate transport via ABC system | L-alanyl-L-aspartate [extracellular space] + ATP [cytosol] + H2O [cytosol] -> ADP [cytosol] + L-alanyl-L-aspartate [cytosol] + H+ [cytosol] + phosphate [cytosol] | several | - | (BTHUR0005_RS01050 or BTHUR0005_RS29930 or BTHUR0005_RS05585) or (BTHUR0005_RS04325 or BTHUR0005_RS05595 or BTHUR0005_RS29920 or BTHUR0005_RS00980 or BTHUR0005_RS10495 or BTHUR0005_RS11150) or (BTHUR0005_RS00975 or BTHUR0005_RS05590 or BTHUR0005_RS01055 or BTHUR0005_RS29925) or (BTHUR0005_RS16595 or BTHUR0005_RS05605 or BTHUR0005_RS00965 or BTHUR0005_RS08750 or BTHUR0005_RS16600 or BTHUR0005_RS00940 or BTHUR0005_RS05575 or BTHUR0005_RS13395 or BTHUR0005_RS00935 or BTHUR0005_RS09635 or BTHUR0005_RS04140 or BTHUR0005_RS29910 or BTHUR0005_RS16605 or BTHUR0005_RS13230) | -
ALAGLNabc: L-alanyl-L-glutamine transport via ABC system | L-alanyl-L-glutamine [extracellular space] + ATP [cytosol] + H2O [cytosol] -> ADP [cytosol] + L-alanyl-L-glutamine [cytosol] + H+ [cytosol] + phosphate [cytosol] | several | - | (BTHUR0005_RS01050 or BTHUR0005_RS29930 or BTHUR0005_RS05585) or (BTHUR0005_RS10495 or BTHUR0005_RS11150 or BTHUR0005_RS29920 or BTHUR0005_RS00980 or BTHUR0005_RS04325 or BTHUR0005_RS05595) or (BTHUR0005_RS29925 or BTHUR0005_RS00975 or BTHUR0005_RS05590 or BTHUR0005_RS01055) or (BTHUR0005_RS13230 or BTHUR0005_RS16605 or BTHUR0005_RS04140 or BTHUR0005_RS29910 or BTHUR0005_RS09635 or BTHUR0005_RS13395 or BTHUR0005_RS00935 or BTHUR0005_RS05575 or BTHUR0005_RS00940 or BTHUR0005_RS16600 or BTHUR0005_RS00965 or BTHUR0005_RS05605 or BTHUR0005_RS08750 or BTHUR0005_RS16595) | -
ALAGLUabc: L-alanyl-L-glutamate transport via ABC system | L-alanyl-L-glutamate [extracellular space] + ATP [cytosol] + H2O [cytosol] -> ADP [cytosol] + L-alanyl-L-glutamate [cytosol] + H+ [cytosol] + phosphate [cytosol] | several | - | (BTHUR0005_RS29930 or BTHUR0005_RS01050 or BTHUR0005_RS05585) or (BTHUR0005_RS10495 or BTHUR0005_RS11150 or BTHUR0005_RS29920 or BTHUR0005_RS00980 or BTHUR0005_RS04325 or BTHUR0005_RS05595) or (BTHUR0005_RS29925 or BTHUR0005_RS01055 or BTHUR0005_RS05590 or BTHUR0005_RS00975) or (BTHUR0005_RS09635 or BTHUR0005_RS04140 or BTHUR0005_RS29910 or BTHUR0005_RS13230 or BTHUR0005_RS16605 or BTHUR0005_RS05605 or BTHUR0005_RS00965 or BTHUR0005_RS08750 or BTHUR0005_RS16595 or BTHUR0005_RS00940 or BTHUR0005_RS16600 or BTHUR0005_RS13395 or BTHUR0005_RS00935 or BTHUR0005_RS05575) | -
ALAGLYabc: L-alanylglycine transport via ABC system | L-alanylglycine [extracellular space] + ATP [cytosol] + H2O [cytosol] -> ADP [cytosol] + L-alanylglycine [cytosol] + H+ [cytosol] + phosphate [cytosol] | several | - | (BTHUR0005_RS05585 or BTHUR0005_RS29930 or BTHUR0005_RS01050) or (BTHUR0005_RS04325 or BTHUR0005_RS05595 or BTHUR0005_RS10495 or BTHUR0005_RS11150 or BTHUR0005_RS29920 or BTHUR0005_RS00980) or (BTHUR0005_RS29925 or BTHUR0005_RS05590 or BTHUR0005_RS00975 or BTHUR0005_RS01055) or (BTHUR0005_RS00940 or BTHUR0005_RS16600 or BTHUR0005_RS00965 or BTHUR0005_RS08750 or BTHUR0005_RS05605 or BTHUR0005_RS16595 or BTHUR0005_RS13395 or BTHUR0005_RS00935 or BTHUR0005_RS05575 or BTHUR0005_RS04140 or BTHUR0005_RS29910 or BTHUR0005_RS09635 or BTHUR0005_RS13230 or BTHUR0005_RS16605) | -
ALAHISabc: L-alanyl-L-histidine transport via ABC system | L-alanyl-L-histidine [extracellular space] + ATP [cytosol] + H2O [cytosol] -> ADP [cytosol] + L-alanyl-L-histidine [cytosol] + H+ [cytosol] + phosphate [cytosol] | several | - | (BTHUR0005_RS05585 or BTHUR0005_RS01050 or BTHUR0005_RS29930) or (BTHUR0005_RS10495 or BTHUR0005_RS11150 or BTHUR0005_RS29920 or BTHUR0005_RS00980 or BTHUR0005_RS04325 or BTHUR0005_RS05595) or (BTHUR0005_RS01055 or BTHUR0005_RS05590 or BTHUR0005_RS00975 or BTHUR0005_RS29925) or (BTHUR0005_RS29910 or BTHUR0005_RS04140 or BTHUR0005_RS09635 or BTHUR0005_RS13230 or BTHUR0005_RS16605 or BTHUR0005_RS00940 or BTHUR0005_RS16600 or BTHUR0005_RS00965 or BTHUR0005_RS05605 or BTHUR0005_RS08750 or BTHUR0005_RS16595 or BTHUR0005_RS05575 or BTHUR0005_RS13395 or BTHUR0005_RS00935) | -
ALALEUabc: L-alanyl-L-leucine transport via ABC system | L-alanyl-L-leucine [extracellular space] + ATP [cytosol] + H2O [cytosol] -> ADP [cytosol] + L-alanyl-L-leucine [cytosol] + H+ [cytosol] + phosphate [cytosol] | several | - | (BTHUR0005_RS01050 or BTHUR0005_RS29930 or BTHUR0005_RS05585) or (BTHUR0005_RS05595 or BTHUR0005_RS04325 or BTHUR0005_RS10495 or BTHUR0005_RS11150 or BTHUR0005_RS29920 or BTHUR0005_RS00980) or (BTHUR0005_RS29925 or BTHUR0005_RS01055 or BTHUR0005_RS00975 or BTHUR0005_RS05590) or (BTHUR0005_RS13230 or BTHUR0005_RS16605 or BTHUR0005_RS04140 or BTHUR0005_RS29910 or BTHUR0005_RS09635 or BTHUR0005_RS13395 or BTHUR0005_RS05575 or BTHUR0005_RS00935 or BTHUR0005_RS00940 or BTHUR0005_RS16600 or BTHUR0005_RS05605 or BTHUR0005_RS00965 or BTHUR0005_RS08750 or BTHUR0005_RS16595) | -
ALAPAT4te: Transport of Alanine via Pat4 | L-alanine [extracellular space] <-> L-alanine [cytosol] | several | - | 527027.3.3690.peg | -
ALATHRabc: L-alanyl-L-threonine transport via ABC system | L-alanyl-L-threonine [extracellular space] + ATP [cytosol] + H2O [cytosol] -> ADP [cytosol] + L-alanyl-L-threonine [cytosol] + H+ [cytosol] + phosphate [cytosol] | several | - | (BTHUR0005_RS05585 or BTHUR0005_RS29930 or BTHUR0005_RS01050) or (BTHUR0005_RS04325 or BTHUR0005_RS05595 or BTHUR0005_RS11150 or BTHUR0005_RS10495 or BTHUR0005_RS00980 or BTHUR0005_RS29920) or (BTHUR0005_RS29925 or BTHUR0005_RS05590 or BTHUR0005_RS00975 or BTHUR0005_RS01055) or (BTHUR0005_RS13230 or BTHUR0005_RS16605 or BTHUR0005_RS09635 or BTHUR0005_RS04140 or BTHUR0005_RS29910 or BTHUR0005_RS00935 or BTHUR0005_RS13395 or BTHUR0005_RS05575 or BTHUR0005_RS05605 or BTHUR0005_RS00965 or BTHUR0005_RS08750 or BTHUR0005_RS16595 or BTHUR0005_RS00940 or BTHUR0005_RS16600) | -
ALAt4: Alanine-Sodium Symporter | L-alanine [extracellular space] + Sodium [extracellular space] -> L-alanine [cytosol] + Sodium [cytosol] | several | - | BTHUR0005_RS24260 or BTHUR0005_RS24315 or BTHUR0005_RS13135 or BTHUR0005_RS03205 or BTHUR0005_RS24320 | -
ARBTpts: arbutin transport via PEP:Pyr PTS | Arbutin [extracellular space] + Phosphoenolpyruvate [cytosol] -> Arbutin 6-phosphate [cytosol] + Pyruvate [cytosol] | several | - | BTHUR0005_RS19430 and unknown genes | -
ARGabc: L-arginine transport via ABC system | L-arginine [extracellular space] + ATP [cytosol] + H2O [cytosol] -> ADP [cytosol] + L-arginine [cytosol] + H+ [cytosol] + phosphate [cytosol] | several | 3.6.3.21 | 527027.3.1425_27.peg or 527027.3.1426_28.peg | -
r1667: Y+Lat2 Utilized Transport | L-arginine [extracellular space] + Ornithine [cytosol] <-> L-arginine [cytosol] + Ornithine [extracellular space] | several | - | 527027.3.1115.peg or 527027.3.3004.peg | -
ARGt2: L arginine transport in via proton symport | L-arginine [extracellular space] + H+ [extracellular space] -> L-arginine [cytosol] + H+ [cytosol] | several | - | BTHUR0005_RS02505 or BTHUR0005_RS03490 or BTHUR0005_RS03240 or BTHUR0005_RS13770 | -
ARSENBabc: arsenobetaine transport in via ABC system | Arsenobetaine [extracellular space] + ATP [cytosol] + H2O [cytosol] -> ADP [cytosol] + Arsenobetaine [cytosol] + H+ [cytosol] + phosphate [cytosol] | several | - | (BTHUR0005_RS10435 or BTHUR0005_RS12830) and (BTHUR0005_RS12825 or BTHUR0005_RS10430) and (BTHUR0005_RS12835 or BTHUR0005_RS10430) | -
ARSENBt2: arsenobetaine transport in via proton symport | Arsenobetaine [extracellular space] + H+ [extracellular space] <-> Arsenobetaine [cytosol] + H+ [cytosol] | several | - | BTHUR0005_RS25215 or BTHUR0005_RS30825 | -
ASO3t: arsenite transport via diffusion | arsenite [extracellular space] <-> arsenite [cytosol] | several | - | BTHUR0005_RS16085 or BTHUR0005_RS25005 or BTHUR0005_RS23615 | -
ASO4t: Arsenate transport via permease | arsenate [extracellular space] <-> arsenate [cytosol] | several | - | BTHUR0005_RS16085 or BTHUR0005_RS25005 or BTHUR0005_RS23615 | -
ASPt2r: L-aspartate reversible transport via proton symport | L-aspartate [extracellular space] + H+ [extracellular space] <-> L-aspartate [cytosol] + H+ [cytosol] | several | - | BTHUR0005_RS06870 or BTHUR0005_RS08560 | -
BHBtp: Transport of (R)-3-hydroxybutanoate [extraorganism-cytosol](passive) | (R)-3-hydroxybutyrate [extracellular space] <-> (R)-3-hydroxybutyrate [cytosol] | several | - | BTHUR0005_RS10715 | -
BTNabc: Biotin transport via ABC system | ATP [cytosol] + Biotin [extracellular space] + H2O [cytosol] -> ADP [cytosol] + Biotin [cytosol] + H+ [cytosol] + phosphate [cytosol] | several | - | 527027.3.2271_16.peg | -
BUTSO3abc: butanesulfonate transport via ABC system | ATP [cytosol] + butanesulfonate [extracellular space] + H2O [cytosol] -> ADP [cytosol] + butanesulfonate [cytosol] + H+ [cytosol] + phosphate [cytosol] | several | - | BTHUR0005_RS13590 and BTHUR0005_RS13580 and BTHUR0005_RS13585 | -
BUTt2r: Butyrate Transport via Proton Symport, Reversible | Butyrate [extracellular space] + H+ [extracellular space] <-> Butyrate [cytosol] + H+ [cytosol] | several | - | BTHUR0005_RS15305 | -
BZAMt2r: Benzamide transport via proton symport | Benzamide [extracellular space] + H+ [extracellular space] <-> Benzamide [cytosol] + H+ [cytosol] | several | - | - | -
BZte: beta-glucuronidase reaction product export Benzoate | benzoate [cytosol] -> benzoate [extracellular space] | several | - | - | -
CAt4i: Calcium transport via proton antiport, irreversible | calcium(2+) [extracellular space] + H+ [cytosol] -> calcium(2+) [cytosol] + H+ [extracellular space] | several | - | BTHUR0005_RS02565 | -
CD2abc1: cadmium transport out via ABC system | ATP [cytosol] + Cadmium [cytosol] + H2O [cytosol] -> ADP [cytosol] + Cadmium [extracellular space] + H+ [cytosol] + phosphate [cytosol] | several | 3.6.3.3, 3.6.3.46 | BTHUR0005_RS02610 or BTHUR0005_RS17705 | -
CD2t6r: cadmium transport out via antiport, reversible | Cadmium [cytosol] + H+ [extracellular space] + potassium [extracellular space] <-> Cadmium [extracellular space] + H+ [cytosol] + potassium [cytosol] | several | - | BTHUR0005_RS08300 | -
Kt1r: potassium transport via uniport reversible (facilitated diffusion) | potassium [extracellular space] <-> potassium [cytosol] | several | - | - | -
Kt3: potassium proton antiporter irreversible | H+ [extracellular space] + potassium [cytosol] -> H+ [cytosol] + potassium [extracellular space] | several | - | BTHUR0005_RS06210 or BTHUR0005_RS18930 | -
HKt: H+/K+ Gastric/Non-Gastric P-ATPase And ABC ATPase | ATP [cytosol] + H2O [cytosol] + potassium [extracellular space] -> ADP [cytosol] + H+ [extracellular space] + potassium [cytosol] + phosphate [cytosol] | several | 3.6.3.10, 3.6.3.12 | BTHUR0005_RS03875 or BTHUR0005_RS03880 or BTHUR0005_RS03870 | -
ZN2t4: Zinc transport out via antiport | H+ [extracellular space] + potassium [extracellular space] + Zinc [cytosol] <-> H+ [cytosol] + potassium [cytosol] + Zinc [extracellular space] | several | - | BTHUR0005_RS08300 | -
ZNabc: zinc transport via ABC system | ATP [cytosol] + H2O [cytosol] + Zinc [extracellular space] -> ADP [cytosol] + H+ [cytosol] + phosphate [cytosol] + Zinc [cytosol] | several | 3.6.3.5 | BTHUR0005_RS20505 and BTHUR0005_RS20500 and BTHUR0005_RS09605 | -
CELBpts: cellobiose transport via PEPPyr PTS | cellobiose [extracellular space] + Phosphoenolpyruvate [cytosol] -> 6-Phospho-beta-D-glucosyl-(1,4)-D-glucose [cytosol] + Pyruvate [cytosol] | several | - | ((BTHUR0005_RS25065 or BTHUR0005_RS24995 or BTHUR0005_RS13910 or BTHUR0005_RS03640) and (BTHUR0005_RS25085 or BTHUR0005_RS03630 or BTHUR0005_RS25060 or BTHUR0005_RS13905)) or (BTHUR0005_RS03635 or BTHUR0005_RS25080 or BTHUR0005_RS25055 or BTHUR0005_RS29155) | -
CGLYabc: L-cysteinylglycine transport via ABC system | ATP [cytosol] + L-cysteinylglycine [extracellular space] + H2O [cytosol] -> ADP [cytosol] + L-cysteinylglycine [cytosol] + H+ [cytosol] + phosphate [cytosol] | several | - | (BTHUR0005_RS29930 or BTHUR0005_RS01050 or BTHUR0005_RS05585) or (BTHUR0005_RS05595 or BTHUR0005_RS04325 or BTHUR0005_RS11150 or BTHUR0005_RS10495 or BTHUR0005_RS00980 or BTHUR0005_RS29920) or (BTHUR0005_RS01055 or BTHUR0005_RS00975 or BTHUR0005_RS05590 or BTHUR0005_RS29925) or (BTHUR0005_RS04140 or BTHUR0005_RS29910 or BTHUR0005_RS09635 or BTHUR0005_RS13230 or BTHUR0005_RS16605 or BTHUR0005_RS00940 or BTHUR0005_RS16600 or BTHUR0005_RS00965 or BTHUR0005_RS08750 or BTHUR0005_RS05605 or BTHUR0005_RS16595 or BTHUR0005_RS13395 or BTHUR0005_RS00935 or BTHUR0005_RS05575) | -
CHLt2r: choline transport via proton symport, reversible | Choline [extracellular space] + H+ [extracellular space] <-> Choline [cytosol] + H+ [cytosol] | several | - | BTHUR0005_RS26260 | -
CITt2: citrate transport in via proton symport | Citrate [extracellular space] + H+ [extracellular space] -> Citrate [cytosol] + H+ [cytosol] | several | - | - | -
CO2t: CO2 Transporter via Diffusion | CO2 [extracellular space] <-> CO2 [cytosol] | several | - | - | -
COBALTt5: cobalt transport in/out via permease (no H+) | Co2+ [cytosol] <-> Co2+ [extracellular space] | several | - | BTHUR0005_RS27890 or BTHUR0005_RS19235 or BTHUR0005_RS09680 or BTHUR0005_RS14725 | -
CTBTabc: Crotono-betaine ABC transport | ATP [cytosol] + crotonobetaine [extracellular space] + H2O [cytosol] -> ADP [cytosol] + crotonobetaine [cytosol] + H+ [cytosol] + phosphate [cytosol] | several | - | (BTHUR0005_RS10430 or BTHUR0005_RS12835) and (BTHUR0005_RS12830 or BTHUR0005_RS10435) and (BTHUR0005_RS10430 or BTHUR0005_RS12825) | -
DALAt2r: D-Alanine Transport via Proton Symport | D-alanine [extracellular space] + H+ [extracellular space] <-> D-alanine [cytosol] + H+ [cytosol] | several | - | (BTHUR0005_RS04555 or BTHUR0005_RS03425) or (unknown gene and (BTHUR0005_RS03425 or BTHUR0005_RS04555)) | -
DFDCYTDabc: Gemcitabine (2,2-difluorodeoxycytidine) Purine nucleoside ABC transporter | ATP [cytosol] + Gemcitabine [extracellular space] + H2O [cytosol] -> ADP [cytosol] + Gemcitabine [cytosol] + H+ [cytosol] + phosphate [cytosol] | several | - | - | -
DFDURIte: 2,2-Difluorodeoxyuridine export | 2,2-Difluorodeoxyuridine [cytosol] -> 2,2-Difluorodeoxyuridine [extracellular space] | several | - | - | -
DRIBabc: Deoxyribose transport via ABC system | ATP [cytosol] + 2-deoxy-D-ribose [extracellular space] + H2O [cytosol] -> ADP [cytosol] + 2-deoxy-D-ribose [cytosol] + H+ [cytosol] + phosphate [cytosol] | several | - | BTHUR0005_RS03325 and BTHUR0005_RS03310 and BTHUR0005_RS03320 and BTHUR0005_RS03315 | -
DSERt2r: d_Serine transport via proton symport | H+ [extracellular space] + D-serine [extracellular space] <-> H+ [cytosol] + D-serine [cytosol] | several | - | BTHUR0005_RS04555 or BTHUR0005_RS03425 | -
ETHSO3abc: ethanesulfonate transport via ABC system | ATP [cytosol] + ethanesulfonate [extracellular space] + H2O [cytosol] -> ADP [cytosol] + ethanesulfonate [cytosol] + H+ [cytosol] + phosphate [cytosol] | several | - | BTHUR0005_RS13590 and BTHUR0005_RS13580 and BTHUR0005_RS13585 | -
ETOHt2r: ethanol reversible transport via proton symport | Ethanol [extracellular space] + H+ [extracellular space] <-> Ethanol [cytosol] + H+ [cytosol] | several | - | - | -
FCSNt: 5-fluorocytosine transport via Faciliated Diffusion | 5-Fluorocytosine [extracellular space] <-> 5-Fluorocytosine [cytosol] | several | - | 527027.3.1779.peg | -
FE2abc: iron (II) transport via ABC system | ATP [cytosol] + Fe2+ [extracellular space] + H2O [cytosol] -> ADP [cytosol] + Fe2+ [cytosol] + H+ [cytosol] + phosphate [cytosol] | several | - | BTHUR0005_RS03535 or BTHUR0005_RS03540 or BTHUR0005_RS23010 | -
FE3abc: iron (III) transport via ABC system | ATP [cytosol] + Fe3+ [extracellular space] + H2O [cytosol] -> ADP [cytosol] + Fe3+ [cytosol] + H+ [cytosol] + phosphate [cytosol] | several | 3.6.3.30 | - | -
FECRMabc: Ferrichrome transport via ABC module | ATP [cytosol] + Ferrichrome [extracellular space] + H2O [cytosol] -> ADP [cytosol] + Ferrichrome [cytosol] + H+ [cytosol] + phosphate [cytosol] | several | - | unknown genes and (BTHUR0005_RS25955 or BTHUR0005_RS16105 or BTHUR0005_RS02050) and unknown gene | -
FEDCabc: iron (III) dicitrate transport via ABC system | ATP [cytosol] + 2 Citrate [extracellular space] + Fe3+ [extracellular space] + H2O [cytosol] -> ADP [cytosol] + 2 Citrate [cytosol] + Fe3+ [cytosol] + H+ [cytosol] + phosphate [cytosol] | several | - | BTHUR0005_RS16100 or BTHUR0005_RS10560 | -
FORt2r: formate transport in via proton symport | Formate [extracellular space] + H+ [extracellular space] <-> Formate [cytosol] + H+ [cytosol] | several | - | BTHUR0005_RS16510 or BTHUR0005_RS17720 | -
FRUpts: D-fructose transport via PEP:Pyr PTS | D-Fructose [extracellular space] + Phosphoenolpyruvate [cytosol] -> D-Fructose 1-phosphate [cytosol] + Pyruvate [cytosol] | several | - | BTHUR0005_RS17770 and BTHUR0005_RS19430 and BTHUR0005_RS17770 and BTHUR0005_RS17770 and unknown gene | -
GALTpts: Galactitol transport via PEP:Pyr PTS | galactitol [extracellular space] + Phosphoenolpyruvate [cytosol] -> Galactitol 1-phosphate [cytosol] + Pyruvate [cytosol] | several | - | unknown genes and BTHUR0005_RS19430 | -
GAMpts: D-glucosamine transport via PEP:Pyr PTS | D-Glucosamine [extracellular space] + Phosphoenolpyruvate [cytosol] -> D-Glucosamine 6-phosphate [cytosol] + Pyruvate [cytosol] | several | - | BTHUR0005_RS19430 and unknown gene | -
GBBTNabc: gbbtn[c] ABC transport | ATP [cytosol] + gamma-butyrobetaine [extracellular space] + H2O [cytosol] -> ADP [cytosol] + gamma-butyrobetaine [cytosol] + H+ [cytosol] + phosphate [cytosol] | several | - | (BTHUR0005_RS10430 or BTHUR0005_RS12835) and (BTHUR0005_RS12830 or BTHUR0005_RS10435) and (BTHUR0005_RS12825 or BTHUR0005_RS10430) | -
GCALDt: Glycoaldehydye reversible transport | glycolaldehyde [extracellular space] <-> glycolaldehyde [cytosol] | several | - | - | -
GLCNt2r: D-gluconate transport via proton symport, reversible | D-gluconate [extracellular space] + H+ [extracellular space] <-> D-gluconate [cytosol] + H+ [cytosol] | several | - | BTHUR0005_RS10480 | -
GLCabc: D-glucose transport via ABC system | ATP [cytosol] + D-glucose [extracellular space] + H2O [cytosol] -> ADP [cytosol] + D-glucose [cytosol] + H+ [cytosol] + phosphate [cytosol] | several | 3.6.3.17 | - | -
GLCpts: D-glucose transport via PEP:Pyr PTS | D-glucose [extracellular space] + Phosphoenolpyruvate [cytosol] -> D-Glucose 6-phosphate [cytosol] + Pyruvate [cytosol] | several | - | unknown genes and BTHUR0005_RS25650) or (BTHUR0005_RS19430 and unknown genes and BTHUR0005_RS25650 and unknown gene) or (BTHUR0005_RS01890 and BTHUR0005_RS01890) | -
GLNt4: Transport of L-Glutamine  via Sodium Symport, Reversible | L-glutamine [extracellular space] + Sodium [extracellular space] -> L-glutamine [cytosol] + Sodium [cytosol] | several | - | BTHUR0005_RS14650 | -
GLUt2r: L-glutamate transport via proton symport, reversible | L-glutamate [extracellular space] + H+ [extracellular space] <-> L-glutamate [cytosol] + H+ [cytosol] | several | - | BTHUR0005_RS06735 or (BTHUR0005_RS08560 or BTHUR0005_RS06870) | -
GLYASNabc: Glycyl-L-asparagine transport via ABC system | ATP [cytosol] + Glycyl-L-asparagine [extracellular space] + H2O [cytosol] -> ADP [cytosol] + Glycyl-L-asparagine [cytosol] + H+ [cytosol] + phosphate [cytosol] | several | - | (BTHUR0005_RS29930 or BTHUR0005_RS01050 or BTHUR0005_RS05585) or (BTHUR0005_RS05595 or BTHUR0005_RS04325 or BTHUR0005_RS10495 or BTHUR0005_RS11150 or BTHUR0005_RS29920 or BTHUR0005_RS00980) or (BTHUR0005_RS01055 or BTHUR0005_RS00975 or BTHUR0005_RS05590 or BTHUR0005_RS29925) or (BTHUR0005_RS00940 or BTHUR0005_RS16600 or BTHUR0005_RS00965 or BTHUR0005_RS08750 or BTHUR0005_RS05605 or BTHUR0005_RS16595 or BTHUR0005_RS00935 or BTHUR0005_RS13395 or BTHUR0005_RS05575 or BTHUR0005_RS04140 or BTHUR0005_RS29910 or BTHUR0005_RS09635 or BTHUR0005_RS13230 or BTHUR0005_RS16605) | -
GLYASPabc: Glycyl-L-aspartate transport via ABC system | ATP [cytosol] + Glycyl-L-aspartate [extracellular space] + H2O [cytosol] -> ADP [cytosol] + Glycyl-L-aspartate [cytosol] + H+ [cytosol] + phosphate [cytosol] | several | - | (BTHUR0005_RS05585 or BTHUR0005_RS29930 or BTHUR0005_RS01050) or (BTHUR0005_RS00980 or BTHUR0005_RS29920 or BTHUR0005_RS11150 or BTHUR0005_RS10495 or BTHUR0005_RS05595 or BTHUR0005_RS04325) or (BTHUR0005_RS29925 or BTHUR0005_RS00975 or BTHUR0005_RS05590 or BTHUR0005_RS01055) or (BTHUR0005_RS09635 or BTHUR0005_RS04140 or BTHUR0005_RS29910 or BTHUR0005_RS16605 or BTHUR0005_RS13230 or BTHUR0005_RS16595 or BTHUR0005_RS05605 or BTHUR0005_RS00965 or BTHUR0005_RS08750 or BTHUR0005_RS16600 or BTHUR0005_RS00940 or BTHUR0005_RS00935 or BTHUR0005_RS13395 or BTHUR0005_RS05575) | -
GLYBabc: Glycine betaine transport via ABC system | ATP [cytosol] + glycine betaine [extracellular space] + H2O [cytosol] -> ADP [cytosol] + glycine betaine [cytosol] + H+ [cytosol] + phosphate [cytosol] | several | - | ((BTHUR0005_RS10430 or BTHUR0005_RS12825) and (BTHUR0005_RS10435 or BTHUR0005_RS12830) and (BTHUR0005_RS10430 or BTHUR0005_RS12835)) or (BTHUR0005_RS10435 or BTHUR0005_RS12830) | -
GLYBt2r: Glycine betaine transport via proton symport, reversible | glycine betaine [extracellular space] + H+ [extracellular space] <-> glycine betaine [cytosol] + H+ [cytosol] | several | - | BTHUR0005_RS30825 or BTHUR0005_RS25215 | -
GLYC3Pabc: sn-Glycerol 3-phosphate transport via ABC system | ATP [cytosol] + Glycerol 3-phosphate [extracellular space] + H2O [cytosol] -> ADP [cytosol] + Glycerol 3-phosphate [cytosol] + H+ [cytosol] + phosphate [cytosol] | several | 3.6.3.20 | BTHUR0005_RS02845 or BTHUR0005_RS02860 or BTHUR0005_RS02855 or BTHUR0005_RS02850 | -
GLYC3Pti: glycerol-3-phosphate transport in via proton symport irreversible | Glycerol 3-phosphate [extracellular space] + H+ [extracellular space] -> Glycerol 3-phosphate [cytosol] + H+ [cytosol] | several | - | BTHUR0005_RS03285 | -
GLYCYSabc: Gly-Cys ABC transporter | ATP [cytosol] + Gly-Cys [extracellular space] + H2O [cytosol] -> ADP [cytosol] + Gly-Cys [cytosol] + H+ [cytosol] + phosphate [cytosol] | several | - | (BTHUR0005_RS05585 or BTHUR0005_RS01050 or BTHUR0005_RS29930) or (BTHUR0005_RS00980 or BTHUR0005_RS29920 or BTHUR0005_RS11150 or BTHUR0005_RS10495 or BTHUR0005_RS04325 or BTHUR0005_RS05595) or (BTHUR0005_RS01055 or BTHUR0005_RS00975 or BTHUR0005_RS05590 or BTHUR0005_RS29925) or (BTHUR0005_RS13395 or BTHUR0005_RS00935 or BTHUR0005_RS05575 or BTHUR0005_RS00940 or BTHUR0005_RS16600 or BTHUR0005_RS05605 or BTHUR0005_RS08750 or BTHUR0005_RS00965 or BTHUR0005_RS16595 or BTHUR0005_RS13230 or BTHUR0005_RS16605 or BTHUR0005_RS04140 or BTHUR0005_RS29910 or BTHUR0005_RS09635) | -
GLYCt: Glycerol Transport via Channel | Glycerol [cytosol] <-> Glycerol [extracellular space] | several | - | BTHUR0005_RS04945 | -
GLYGLNabc: Glycyl-L-glutamine transport via ABC system | ATP [cytosol] + Glycyl-L-glutamine [extracellular space] + H2O [cytosol] -> ADP [cytosol] + Glycyl-L-glutamine [cytosol] + H+ [cytosol] + phosphate [cytosol] | several | - | (BTHUR0005_RS01050 or BTHUR0005_RS29930 or BTHUR0005_RS05585) or (BTHUR0005_RS00980 or BTHUR0005_RS29920 or BTHUR0005_RS11150 or BTHUR0005_RS10495 or BTHUR0005_RS04325 or BTHUR0005_RS05595) or (BTHUR0005_RS00975 or BTHUR0005_RS05590 or BTHUR0005_RS01055 or BTHUR0005_RS29925) or (BTHUR0005_RS16595 or BTHUR0005_RS05605 or BTHUR0005_RS00965 or BTHUR0005_RS08750 or BTHUR0005_RS16600 or BTHUR0005_RS00940 or BTHUR0005_RS13395 or BTHUR0005_RS05575 or BTHUR0005_RS00935 or BTHUR0005_RS09635 or BTHUR0005_RS04140 or BTHUR0005_RS29910 or BTHUR0005_RS16605 or BTHUR0005_RS13230) | -
GLYGLUabc: Glycyl-L-glutamate transport via ABC system | ATP [cytosol] + Glycyl-L-glutamate [extracellular space] + H2O [cytosol] -> ADP [cytosol] + Glycyl-L-glutamate [cytosol] + H+ [cytosol] + phosphate [cytosol] | several | - | (BTHUR0005_RS05585 or BTHUR0005_RS01050 or BTHUR0005_RS29930) or (BTHUR0005_RS29920 or BTHUR0005_RS00980 or BTHUR0005_RS10495 or BTHUR0005_RS11150 or BTHUR0005_RS04325 or BTHUR0005_RS05595) or (BTHUR0005_RS29925 or BTHUR0005_RS01055 or BTHUR0005_RS00975 or BTHUR0005_RS05590) or (BTHUR0005_RS04140 or BTHUR0005_RS29910 or BTHUR0005_RS09635 or BTHUR0005_RS16605 or BTHUR0005_RS13230 or BTHUR0005_RS16600 or BTHUR0005_RS00940 or BTHUR0005_RS16595 or BTHUR0005_RS00965 or BTHUR0005_RS08750 or BTHUR0005_RS05605 or BTHUR0005_RS05575 or BTHUR0005_RS13395 or BTHUR0005_RS00935) | -